# Cardiolipin Biosynthesis CL(18:2(9Z,12Z)/18:2(9Z,12Z)/22:5(7Z,10Z,13Z,16Z,19Z)/22:6(4Z,7Z,10Z,13Z,16Z,19Z)) (SMP0094912, PW095933)

Organism: Rattus norvegicus
Category: Metabolic

## Description
Cardiolipin (CL) is an important component of the inner mitochondrial membrane where it constitutes about 20% of the total lipid composition. It is essential for the optimal function of numerous enzymes that are involved in mitochondrial energy metabolism (Wikipedia). Cardiolipin biosynthesis occurs mainly in the mitochondria, but there also exists an alternative synthesis route for CDP-diacylglycerol that takes place in the endoplasmic reticulum. This second route may supplement this pathway. All membrane-localized enzymes are coloured dark green in the image. First, dihydroxyacetone phosphate (or glycerone phosphate) from glycolysis is used by the cytosolic enzyme glycerol-3-phosphate dehydrogenase [NAD(+)] to synthesize sn-glycerol 3-phosphate. Second, the mitochondrial outer membrane enzyme glycerol-3-phosphate acyltransferase esterifies an acyl-group to the sn-1 position of sn-glycerol 3-phosphate to form 1-acyl-sn-glycerol 3-phosphate (lysophosphatidic acid or LPA). Third, the enzyme 1-acyl-sn-glycerol-3-phosphate acyltransferase converts LPA into phosphatidic acid (PA or 1,2-diacyl-sn-glycerol 3-phosphate) by esterifying an acyl-group to the sn-2 position of the glycerol backbone. PA is then transferred to the inner mitochondrial membrane to continue cardiolipin synthesis. Fourth, magnesium-dependent phosphatidate cytidylyltransferase catalyzes the conversion of PA into CDP-diacylglycerol. Fifth, CDP-diacylglycerol--glycerol-3-phosphate 3-phosphatidyltransferase synthesizes phosphatidylglycerophosphate (PGP). Sixth, phosphatidylglycerophosphatase and protein-tyrosine phosphatase dephosphorylates PGP to form phosphatidylglycerol (PG). Last, cardiolipin synthase catalyzes the synthesis of cardiolipin by transferring a phosphatidyl group from a second CDP-diacylglycerol to PG. It requires a divalent metal cation cofactor.

## Steps
1. NADH + Dihydroxyacetone phosphate + Hydrogen Ion => NAD + Glycerol 3-phosphate; catalysed by Glycerol-3-phosphate dehydrogenase [NAD(+)], cytoplasmic (Gpd1l)
2. Linoleoyl-CoA + Glycerol 3-phosphate => Coenzyme A + LPA(18:2(9Z,12Z)/0:0); catalysed by Glycerol-3-phosphate acyltransferase 2, mitochondrial (Gpat2)
3. Linoleoyl-CoA + LPA(18:2(9Z,12Z)/0:0) => Coenzyme A + PA(18:2(9Z,12Z)/18:2(9Z,12Z)); catalysed by 1-acylglycerol-3-phosphate O-acyltransferase 1
4. Transport: PA(18:2(9Z,12Z)/18:2(9Z,12Z)) [Mitochondrial Outer Membrane] => PA(18:2(9Z,12Z)/18:2(9Z,12Z)) [Mitochondrial Inner Membrane]
5. Cytidine triphosphate + PA(18:2(9Z,12Z)/18:2(9Z,12Z)) => CDP-DG(18:2(9Z,12Z)/18:2(9Z,12Z)) + Pyrophosphate; catalysed by Phosphatidate cytidylyltransferase (Cds2); EC 2.7.7.41
6. CDP-DG(18:2(9Z,12Z)/18:2(9Z,12Z)) + Glycerol 3-phosphate => Cytidine monophosphate + PGP(18:2(9Z,12Z)/18:2(9Z,12Z)); catalysed by CDP-diacylglycerol--glycerol-3-phosphate 3-phosphatidyltransferase (Pgs1); EC 2.7.8.5
7. Water + PGP(18:2(9Z,12Z)/18:2(9Z,12Z)) => Phosphate + PG(18:2(9Z,12Z)/18:2(9Z,12Z)); catalysed by Phosphatidylglycerophosphatase and protein-tyrosine phosphatase 1 (Ptpmt1)
8. CDP-DG(22:5(7Z,10Z,13Z,16Z,19Z)/22:6(4Z,7Z,10Z,13Z,16Z,19Z)) + PG(18:2(9Z,12Z)/18:2(9Z,12Z)) => Cytidine monophosphate + CL(18:2(9Z,12Z)/18:2(9Z,12Z)/22:5(7Z,10Z,13Z,16Z,19Z)/22:6(4Z,7Z,10Z,13Z,16Z,19Z)); catalysed by Cardiolipin synthase (CMP-forming) (Crls1)

## Linked pathways
Glycolysis via Dihydroxyacetone phosphate

## Proteins
Phosphatidate cytidylyltransferase (Cds2, G3V8W2); Phosphatidylglycerophosphatase and protein-tyrosine phosphatase 1 (Ptpmt1, G3V7B6); CDP-diacylglycerol--glycerol-3-phosphate 3-phosphatidyltransferase (Pgs1, D4A5W8); Cardiolipin synthase (CMP-forming) (Crls1, Q5U2V5); Glycerol-3-phosphate dehydrogenase [NAD(+)] (Gpd1l, D3ZAP9); Glycerol-3-phosphate acyltransferase 2, mitochondrial (Gpat2, D3ZI76); 1-acylglycerol-3-phosphate O-acyltransferase 1

## Metabolites
CDP-DG(18:2(9Z,12Z)/18:2(9Z,12Z)); CDP-DG(22:5(7Z,10Z,13Z,16Z,19Z)/22:6(4Z,7Z,10Z,13Z,16Z,19Z)); CL(18:2(9Z,12Z)/18:2(9Z,12Z)/22:5(7Z,10Z,13Z,16Z,19Z)/22:6(4Z,7Z,10Z,13Z,16Z,19Z)); Coenzyme A; Cytidine monophosphate; Cytidine triphosphate; Dihydroxyacetone phosphate; Glycerol 3-phosphate; Hydrogen Ion; LPA(18:2(9Z,12Z)/0:0); Linoleoyl-CoA; NAD; NADH; PA(18:2(9Z,12Z)/18:2(9Z,12Z)); PG(18:2(9Z,12Z)/18:2(9Z,12Z)); PGP(18:2(9Z,12Z)/18:2(9Z,12Z)); Phosphate; Pyrophosphate; Water